Pyrimidine metabolism in Mycobacterium tuberculosis (strain ATCC 25177 / H37Ra)
Subsystem of Path2Models BMID000000140923, a genome-scale metabolic model of Mycobacterium tuberculosis (strain ATCC 25177 / H37Ra). It holds 48 reactions and 69 genes.
The model assigns no subsystems; reactions are grouped by the KEGG pathway of their KEGG reaction, so a group may be only a fragment of its pathway. Arrows are two-way because the pipeline did not curate directions.

1. ATP:UMP phosphotransferase (MNXR56029_i), EC 2.7.4.14, 2.7.4.22, 2.7.4.25, 2.7.4.4
   UDP + ADP ⇌ ATP + UMP(2-)  (intracellular)
   Genes: MRA_2908 or MRA_1722 or MetaCyc_GJ8N_3008_MONOMER or MetaCyc_GJ8N_1776_MONOMER

2. UMP:diphosphate phospho-alpha-D-ribosyltransferase (MNXR56037_i), EC 2.4.2.9
   uracil + 5-phosphoribosyl diphosphate ⇌ diphosphate(3-) + UMP(2-)  (intracellular)
   Genes: MRA_1388 or MRA_3350 or MetaCyc_GJ8N_1435_MONOMER or MetaCyc_GJ8N_3458_MONOMER

3. Orotidine-5'-phosphate:diphosphate phospho-alpha-D-ribosyl-transferase (MNXR55810_i), EC 2.4.2.10
   orotate + 5-phosphoribosyl diphosphate ⇌ diphosphate(3-) + orotidine 5'-phosphate(3-)  (intracellular)
   Genes: MRA_0390 or MetaCyc_GJ8N_395_MONOMER

4. orotidine-5'-phosphate carboxy-lyase (UMP-forming) (MNXR3967_i), EC 4.1.1.23
   H(+) + orotidine 5'-phosphate(3-) ⇌ CO(2) + UMP(2-)  (intracellular)
   Genes: MRA_1394 or MetaCyc_GJ8N_1441_MONOMER

5. Uridine triphosphate pyrophosphohydrolase (MNXR3903_i), EC 3.1.3.31, 3.1.4.1, 3.6.1.19, 3.6.1.23, 3.6.1.8, 3.6.1.9
   H(+) + diphosphate(3-) + UMP(2-) ⇌ UTP (3-) + H2O  (intracellular)
   Genes: MRA_1029 or MRA_1349

6. UTP:RNA uridylyltransferase (MNXR59158_i), EC 2.7.7.48, 2.7.7.52, 2.7.7.6
   diphosphate(3-) + A 3'-phosphopolynucleotide ⇌ UTP (3-) + A 3'-phosphopolynucleotide  (intracellular)
   Genes: MRA_0676 or MRA_0677 or MRA_1399 or MRA_3498

7. polyribonucleotide:phosphate uridylyltransferase (MNXR59153_i), EC 2.7.7.8
   UDP + A 3'-phosphopolynucleotide ⇌ A 3'-phosphopolynucleotide + phosphate  (intracellular)
   Genes: MRA_2807

8. CTP:RNA cytidylyltransferase (DNA-directed) (MNXR59157_i), EC 2.7.7.48, 2.7.7.6
   A 3'-phosphopolynucleotide + CTP(3-) ⇌ diphosphate(3-) + A 3'-phosphopolynucleotide  (intracellular)
   Genes: MRA_0676 or MRA_0677 or MRA_1399 or MRA_3498

9. polyribonucleotide:phosphate cytidylyltransferase (MNXR59155_i), EC 2.7.7.8
   CDP + A 3'-phosphopolynucleotide ⇌ A 3'-phosphopolynucleotide + phosphate  (intracellular)
   Genes: MRA_2807

10. Deoxycytidine triphosphate:DNA deoxynucleotidyltransferase (DNA-directed) (MNXR14584_i), EC 2.7.7.7
   diphosphate(3-) + DNA ⇌ dCTP(3-) + DNA  (intracellular)
   Genes: MRA_0002 or MRA_1559 or MRA_1639 or MRA_2207 or MRA_2438 or MRA_3679 or MRA_3748 or MRA_3758

11. ATP:dCDP phosphotransferase (MNXR55764_i), EC 2.7.4.6
   H(+) + ATP + dCDP ⇌ dCTP(3-) + ADP  (intracellular)
   Genes: MRA_2471 or MetaCyc_GJ8N_2552_MONOMER

12. dCTP aminohydrolase (MNXR1475_i), EC 3.5.4.13, 3.5.4.14
   H(+) + H2O + dCTP(3-) ⇌ NH4(+) + dUTP(3-)  (intracellular)
   Genes: MRA_0330 or MetaCyc_GJ8N_3908_MONOMER or MetaCyc_GJ8N_334_MONOMER

13. dUTP nucleotidohydrolase (MNXR1816_i), EC 3.6.1.19, 3.6.1.23
   H2O + dUTP(3-) ⇌ H(+) + diphosphate(3-) + dUMP  (intracellular)
   Genes: MRA_2725 or MRA_1029 or MRA_1349 or MetaCyc_GJ8N_2819_MONOMER

14. 5,10-methylenetetrahydrofolate,NADPH:dUMP C-methyltransferase (MNXR16754_i), EC 2.1.1.148
   H(+) + (6R)-5,10-methylenetetrahydrofolate + dUMP + NADPH ⇌ dTMP + NADP(+) + (6S)-5,6,7,8-tetrahydrofolate  (intracellular)
   Genes: MRA_2779 or MetaCyc_GJ8N_2877_MONOMER

15. 5,10-Methylenetetrahydrofolate:dUMP C-methyltransferase (MNXR5095_i), EC 2.1.1.45
   (6R)-5,10-methylenetetrahydrofolate + dUMP ⇌ dTMP + dihydrofolate(2-)  (intracellular)
   Genes: MRA_2789 or MetaCyc_GJ8N_2887_MONOMER

16. ATP:dTMP phosphotransferase (MNXR55303_i), EC 2.7.4.12, 2.7.4.9
   dTDP + ADP ⇌ dTMP + ATP  (intracellular)
   Genes: MRA_3288 or MetaCyc_GJ8N_3396_MONOMER

17. ATP:thymidine 5'-phosphotransferase (MNXR5091_i), EC 2.7.1.21
   H(+) + dTMP + ADP ⇌ ATP + thymidine  (intracellular)

18. thymidine:phosphate deoxy-alpha-D-ribosyltransferase (MNXR5093_i), EC 2.4.2.2, 2.4.2.4
   thymidine + phosphate ⇌ thymine + 2-deoxy-alpha-D-ribose 1-phosphate(2-)  (intracellular)
   Genes: MRA_3356 or MetaCyc_GJ8N_3464_MONOMER

19. deoxyuridine:orthophosphate 2-deoxy-D-ribosyltransferase (MNXR1813_i), EC 2.4.2.1, 2.4.2.2, 2.4.2.23, 2.4.2.4
   2'-deoxyuridine + phosphate ⇌ uracil + 2-deoxy-alpha-D-ribose 1-phosphate(2-)  (intracellular)
   Genes: MRA_3348 or MRA_3356 or MetaCyc_GJ8N_3464_MONOMER

20. Cytosine aminohydrolase (MNXR1306_i), EC 3.5.4.1
   H(+) + H2O + cytosine ⇌ NH4(+) + uracil  (intracellular)

21. CTP aminohydrolase (MNXR1476_i), EC 3.5.4.13
   H(+) + H2O + CTP(3-) ⇌ UTP (3-) + NH4(+)  (intracellular)
   Genes: MRA_0330

22. UTP:ammonia ligase (ADP-forming) (MNXR1317_i), EC 6.3.4.2
   2 H(+) + CTP(3-) + ADP + phosphate ⇌ UTP (3-) + NH4(+) + ATP  (intracellular)
   Genes: MRA_1708

23. Cytidine aminohydrolase (MNXR1374_i), EC 3.5.4.5
   H(+) + H2O + cytidine ⇌ NH4(+) + uridine  (intracellular)
   Genes: MRA_3357 or MetaCyc_GJ8N_3465_MONOMER

24. Deoxycytidine aminohydrolase (MNXR1478_i), EC 3.5.4.14, 3.5.4.5
   H(+) + H2O + 2'-deoxycytidine ⇌ NH4(+) + 2'-deoxyuridine  (intracellular)
   Genes: MRA_3357 or MetaCyc_GJ8N_3908_MONOMER

25. ATP:uridine 5'-phosphotransferase (MNXR5306_i), EC 2.7.1.48
   H(+) + ADP + UMP(2-) ⇌ uridine + ATP  (intracellular)

26. GTP:uridine 5'-phosphotransferase (MNXR56043_i), EC 2.7.1.48
   H(+) + uridine + GTP ⇌ H(+) + GDP(2-) + UMP(2-)  (intracellular)

27. GTP:cytidine 5'-phosphotransferase (MNXR55181_i), EC 2.7.1.-, 2.7.1.48
   H(+) + cytidine + GTP ⇌ H(+) + GDP(2-) + CMP  (intracellular)

28. Uridine:phosphate alpha-D-ribosyltransferase (MNXR4548_i), EC 2.4.2.2, 2.4.2.3
   uridine + phosphate ⇌ uracil + alpha-D-ribose 1-phosphate(2-)  (intracellular)

29. ATP:UDP phosphotransferase (MNXR55759_i), EC 2.7.4.6
   H(+) + UDP + ATP ⇌ UTP (3-) + ADP  (intracellular)
   Genes: MRA_2471

30. UTP:L-glutamine amido-ligase (ADP-forming) (MNXR32700_i), EC 6.3.4.2
   2 H(+) + CTP(3-) + ADP + L-glutamate + phosphate ⇌ UTP (3-) + H2O + ATP + L-glutamine zwitterion  (intracellular)
   Genes: MRA_1708 or MetaCyc_GJ8N_1762_MONOMER

31. hydrogen-carbonate:L-glutamine amido-ligase (ADP-forming, carbamate-phosphorylating) (MNXR33037_i), EC 6.3.5.5
   H2O + 2 ATP + L-glutamine zwitterion + bicarbonate ⇌ 2 H(+) + carbamoyl phosphate(2-) + 2 ADP + L-glutamate + phosphate  (intracellular)
   Genes: MRA_1392 or MRA_1393 or MetaCyc_GJ8N_1439_MONOMER or MetaCyc_GJ8N_1440_MONOMER

32. carbamoyl-phosphate:L-aspartate carbamoyltransferase (MNXR856_i), EC 2.1.3.2
   H(+) + N-carbamoyl-L-aspartate(2-) + phosphate ⇌ carbamoyl phosphate(2-) + L-aspartate(1-)  (intracellular)
   Genes: MRA_1389 or MetaCyc_GJ8N_1436_MONOMER

33. NADPH:oxidized-thioredoxin oxidoreductase (MNXR5117_i), EC 1.6.4.5, 1.8.1.9
   H(+) + thioredoxin disulfide + NADPH ⇌ thioredoxin + NADP(+)  (intracellular)
   Genes: MRA_3952 or MetaCyc_GJ8N_4073_MONOMER

34. 2'-Deoxyuridine 5'-diphosphate:oxidized-thioredoxin 2'-oxidoreductase (MNXR55892_i), EC 1.17.4.1
   thioredoxin + UDP ⇌ thioredoxin disulfide + H2O + dUDP  (intracellular)
   Genes: MRA_0241 or MRA_0577 or MRA_1992 or MRA_3080 or MRA_3083 or MetaCyc_GJ8N_587_MONOMER or MetaCyc_GJ8N_243_MONOMER or MetaCyc_GJ8N_2057_MONOMER or MetaCyc_GJ8N_3184_MONOMER or MetaCyc_GJ8N_3187_MONOMER

35. ATP:dUDP phosphotransferase (MNXR55763_i), EC 2.7.4.6
   H(+) + ATP + dUDP ⇌ dUTP(3-) + ADP  (intracellular)
   Genes: MRA_2471 or MetaCyc_GJ8N_2552_MONOMER

36. ATP:dUMP phosphotransferase (MNXR56041_i), EC 2.7.4.14, 2.7.4.22, 2.7.4.25, 2.7.4.4, 2.7.4.9, 2.7.4.-
   dUDP + ADP ⇌ dUMP + ATP  (intracellular)
   Genes: MRA_3288

37. 2'-Deoxycytidine diphosphate:oxidized-thioredoxin 2'-oxidoreductase (MNXR55890_i), EC 1.17.4.1
   thioredoxin + CDP ⇌ thioredoxin disulfide + H2O + dCDP  (intracellular)
   Genes: MRA_0241 or MRA_0577 or MRA_1992 or MRA_3080 or MRA_3083 or MetaCyc_GJ8N_587_MONOMER

38. ATP:dCMP phosphotransferase (MNXR55188_i), EC 2.7.4.14, 2.7.4.25, 2.7.4.-
   dCDP + ADP ⇌ dCMP(2-) + ATP  (intracellular)
   Genes: MRA_1722 or MetaCyc_GJ8N_1776_MONOMER

39. dCDP nucleotidohydrolase (MNXR55753_i), EC 3.6.1.12, 3.6.1.15, 3.6.1.19, 3.6.1.6, 3.6.1.9
   H2O + dCDP ⇌ H(+) + dCMP(2-) + phosphate  (intracellular)
   Genes: MRA_1722

40. deoxythymidine triphosphate:DNA deoxynucleotidyltransferase (DNA-directed) (MNXR14585_i), EC 2.7.7.7
   diphosphate(3-) + DNA ⇌ dTTP(3-) + DNA  (intracellular)
   Genes: MRA_0002 or MRA_1559 or MRA_1639 or MRA_2207 or MRA_2438 or MRA_3679 or MRA_3748 or MRA_3758

41. ATP:dTDP phosphotransferase (MNXR55761_i), EC 2.7.4.6
   H(+) + dTDP + ATP ⇌ dTTP(3-) + ADP  (intracellular)
   Genes: MRA_2471 or MetaCyc_GJ8N_2552_MONOMER

42. (S)-dihydroorotate:fumarate oxidoreductase (MNXR9364_i), EC 1.3.98.1
   orotate + succinate(2-) ⇌ (S)-dihydroorotate + fumarate(2-)  (intracellular)
   Genes: MRA_2153 or MetaCyc_GJ8N_2221_MONOMER

43. (S)-dihydroorotate amidohydrolase (MNXR1576_i), EC 3.5.2.3
   H2O + (S)-dihydroorotate ⇌ H(+) + N-carbamoyl-L-aspartate(2-)  (intracellular)
   Genes: MRA_1390 or MetaCyc_GJ8N_1437_MONOMER

44. (S)-dihydroorotate:quinone oxidoreductase (MNXR59294_i), EC 1.3.5.2
   orotate + a quinol ⇌ a quinone + (S)-dihydroorotate  (intracellular)
   Genes: MRA_2153

45. (S)-dihydroorotate:NAD+ oxidoreductase (MNXR5700_i), EC 1.3.1.14, 1.3.3.2, 1.3.99.11
   H(+) + NADH(2-) + orotate ⇌ (S)-dihydroorotate + NAD(+)  (intracellular)
   Genes: MRA_2153

46. ATP:CDP phosphotransferase (MNXR55760_i), EC 2.7.4.3, 2.7.4.6
   H(+) + CDP + ATP ⇌ CTP(3-) + ADP  (intracellular)
   Genes: MRA_2471 or MetaCyc_GJ8N_2552_MONOMER

47. ATP:CMP phosphotransferase (MNXR55182_i), EC 2.7.4.14, 2.7.4.25, 2.7.4.3
   CDP + ADP ⇌ ATP + CMP  (intracellular)
   Genes: MRA_1722 or MetaCyc_GJ8N_1776_MONOMER

48. ATP:cytidine 5'-phosphotransferase (MNXR1376_i), EC 2.7.1.-, 2.7.1.48, 2.7.1.76
   H(+) + CMP + ADP ⇌ ATP + cytidine  (intracellular)